Beta-alanine metabolism in Escherichia coli 95 0941
Subsystem of AGORA2 Escherichia coli 95 0941, a genome-scale metabolic model of Escherichia coli 95 0941, version 2.01. It holds 8 reactions and 18 genes.

1. Aminobutyraldehyde Dehydrogenase (ABUTD), EC 1.2.1.-, 1.2.1.19, 1.2.1.3
   4-Aminobutanal + Water + Nicotinamide adenine dinucleotide → 4-Aminobutanoate + 2 proton + Nicotinamide adenine dinucleotide - reduced  (cytosol)
   Genes: (WP_000153502.1 or WP_000115957.1 or WP_001075711.1 or WP_000183978.1) or EC950941_RS0113475 or (EC950941_RS0100955 or WP_000799956.1 or WP_001289165.1) or EC950941_RS0113340

2. 4-Aminobutyraldehyde:nad[c]+ oxidoreductase (ABUTR), EC 1.2.1.3
   4-Aminobutanal + Water + Nicotinamide adenine dinucleotide phosphate ⇌ 4-Aminobutanoate + 2 proton + Nicotinamide adenine dinucleotide phosphate - reduced  (cytosol)
   Genes: WP_000115957.1 or WP_000153502.1 or WP_000183978.1 or WP_001075711.1

3. Aspartate 1-Decarboxylase (ASP1DC), EC 4.1.1.11, 4.1.1.15
   L-aspartate + proton → beta-alanine + Carbon dioxide  (cytosol)
   Genes: 869674.3.1310.peg

4. beta-Alanyl-N(pai)-methyl-L-histidine hydrolase (BAMHH)
   Anserine + Water ⇌ 3-Methylhistidine + beta-alanine  (cytosol)
   Genes: WP_000444561.1

5. N-(D-1-carboxyethyl)-beta-alanine:NAD+ oxidoreductase(beta-alanine-forming) (CEBALAOR)
   beta-Alanopine + Water + Nicotinamide adenine dinucleotide ⇌ beta-alanine + proton + Nicotinamide adenine dinucleotide - reduced + Pyruvate  (cytosol)
   Genes: WP_000624375.1 or EC950941_RS0106340

6. N-Acetyl-beta-alanine amidohydrolase (NABALAAH)
   Water + N-Acetyl-beta-alanine ⇌ Acetate + beta-alanine  (cytosol)
   Genes: EC950941_RS0109695 or WP_000271153.1 or WP_001326138.1

7. beta-Alanyl-CoA cmmonia-lyase (BACOAAL)
   beta-Alanyl-CoA ⇌ proton + Ammonium + acryloyl-CoA(4-)  (cytosol)
   Genes: EC950941_RS0103835 or WP_001230068.1

8. Beta-Aminopropion Aldehyde:NAD+ Oxidoreductase (BAMPPALDOX)
   beta-Aminopropion aldehyde + Water + Nicotinamide adenine dinucleotide → beta-alanine + 2 proton + Nicotinamide adenine dinucleotide - reduced  (cytosol)
   Genes: (WP_000183978.1 or WP_001075711.1 or WP_000115957.1 or WP_000153502.1) or EC950941_RS0113340